One subsystem of AGORA2 Salmonella enterica subsp enterica serovar Enteritidis str CDC 2010K 1747, a genome-scale metabolic model of Salmonella enterica subsp enterica serovar Enteritidis str CDC 2010K 1747, version 2.01: 406 reactions (part 1 of 2).

reaction | equation | compartment | EC | gene rule | PMID
(S)-propane-1,2-diol diffusion extracellular to periplasm | (S)-propane-1,2-diol [extracellular space] <=> (S)-propane-1,2-diol [periplasm] | several | - | - | -
S-Propane-1,2-diol facilitated transport, periplasmatic | (S)-propane-1,2-diol [periplasm] <=> (S)-propane-1,2-diol [cytosol] | several | - | - | -
1,5-Diaminopentane diffusion extracellular to periplasm | 1,5-Diaminopentane [extracellular space] <=> 1,5-Diaminopentane [periplasm] | several | - | - | -
Lysine/Cadaverine antiporter, periplasmatic | 1,5-Diaminopentane [cytosol] + H+ [periplasm] + L-lysine [periplasm] <=> 1,5-Diaminopentane [periplasm] + H+ [cytosol] + L-lysine [cytosol] | several | - | - | -
L-lysine reversible transport via proton symport, periplasmatic | H+ [periplasm] + L-lysine [periplasm] <=> H+ [cytosol] + L-lysine [cytosol] | several | - | - | -
L-lysine transport out via proton antiport (cytoplasm to extracellular), periplasmatic | H+ [periplasm] + L-lysine [cytosol] => H+ [cytosol] + L-lysine [periplasm] | several | - | - | -
L-lysine diffusion extracellular to periplasm | L-lysine [extracellular space] <=> L-lysine [periplasm] | several | - | - | -
1,5-Diaminopentane (cadaverine) export, periplasmatic | 1,5-Diaminopentane [cytosol] => 1,5-Diaminopentane [periplasm] | several | - | - | -
2-Dehydro-3-deoxy-D-gluconate diffusion extracellular to periplasm | 2-Dehydro-3-deoxy-D-gluconate [extracellular space] <=> 2-Dehydro-3-deoxy-D-gluconate [periplasm] | several | - | - | -
2-dehydro-3-deoxy-D-gluconate transport via proton symport, reversible, periplasmatic | 2-Dehydro-3-deoxy-D-gluconate [periplasm] + H+ [periplasm] <=> 2-Dehydro-3-deoxy-D-gluconate [cytosol] + H+ [cytosol] | several | - | - | -
2-Demethylmenaquinone 8 diffusion extracellular to periplasm | 2-Demethylmenaquinone 8 [extracellular space] <=> 2-Demethylmenaquinone 8 [periplasm] | several | - | - | -
2-Demethylmenaquinone 8 uptake via ABC transporter, periplasmatic | 2-Demethylmenaquinone 8 [periplasm] + ATP [cytosol] + H2O [cytosol] => 2-Demethylmenaquinone 8 [cytosol] + ADP [cytosol] + H+ [cytosol] + phosphate [cytosol] | several | - | - | -
(3,4-dihydroxyphenyl)acetate diffusion extracellular to periplasm | (3,4-dihydroxyphenyl)acetate [extracellular space] <=> (3,4-dihydroxyphenyl)acetate [periplasm] | several | - | - | -
(3,4-dihydroxyphenyl)acetate transport in via proton symport reversible, periplasmatic | (3,4-dihydroxyphenyl)acetate [periplasm] + H+ [periplasm] <=> (3,4-dihydroxyphenyl)acetate [cytosol] + H+ [cytosol] | several | - | - | -
L-dopa diffusion extracellular to periplasm | L-dopa [extracellular space] <=> L-dopa [periplasm] | several | - | - | -
L-Dopa/Dopamine antiport, periplasmatic | L-dopa [periplasm] + Dopamine [cytosol] <=> L-dopa [cytosol] + Dopamine [periplasm] | several | - | - | -
Dopamine diffusion extracellular to periplasm | Dopamine [extracellular space] <=> Dopamine [periplasm] | several | - | - | -
3-Hydroxyphenylacetate diffusion extracellular to periplasm | 3-Hydroxyphenylacetate [extracellular space] <=> 3-Hydroxyphenylacetate [periplasm] | several | - | - | -
3-Hydroxyphenylacetate transport in via proton symport reversible, periplasmatic | 3-Hydroxyphenylacetate [periplasm] + H+ [periplasm] <=> 3-Hydroxyphenylacetate [cytosol] + H+ [cytosol] | several | - | - | -
4-Aminobutanoate diffusion extracellular to periplasm | 4-Aminobutanoate [extracellular space] <=> 4-Aminobutanoate [periplasm] | several | - | - | -
Transport of 4-Aminobutyrate  via Proton Symport, Reversible, periplasmatic | 4-Aminobutanoate [periplasm] + H+ [periplasm] <=> 4-Aminobutanoate [cytosol] + H+ [cytosol] | several | - | - | -
5-aminosalicylic acid (Mesalamine) diffusion extracellular to periplasm | 5-Aminosalicylic Acid (Mesalamine) [extracellular space] <=> 5-Aminosalicylic Acid (Mesalamine) [periplasm] | several | - | - | -
5-aminosalicylic acid permease, periplasmatic | 5-Aminosalicylic Acid (Mesalamine) [periplasm] <=> 5-Aminosalicylic Acid (Mesalamine) [cytosol] | several | - | - | -
5-Fluorouracil diffusion extracellular to periplasm | 5-Fluorouracil [extracellular space] <=> 5-Fluorouracil [periplasm] | several | - | - | -
5-Fluorouracil transport via Faciliated Diffusion, periplasmatic | 5-Fluorouracil [periplasm] <=> 5-Fluorouracil [cytosol] | several | - | - | -
7-Aminoclonazepam diffusion extracellular to periplasm | 7-Aminoclonazepam [extracellular space] <=> 7-Aminoclonazepam [periplasm] | several | - | - | -
N-Acetyl-5-Aminosalicylic Acid permease, periplasmatic | N-Acetyl-5-Aminosalicylic Acid [cytosol] <=> N-Acetyl-5-Aminosalicylic Acid [periplasm] | several | - | - | -
N-Acetyl-5-Aminosalicylic Acid diffusion extracellular to periplasm | N-Acetyl-5-Aminosalicylic Acid [extracellular space] <=> N-Acetyl-5-Aminosalicylic Acid [periplasm] | several | - | - | -
acetaldehyde diffusion extracellular to periplasm | Acetaldehyde [extracellular space] <=> Acetaldehyde [periplasm] | several | - | - | -
Acetaldehyde Reversible Transport, periplasmatic | Acetaldehyde [periplasm] <=> Acetaldehyde [cytosol] | several | - | - | -
N-acetyl-D-glucosamine diffusion extracellular to periplasm | N-acetyl-D-glucosamine [extracellular space] <=> N-acetyl-D-glucosamine [periplasm] | several | - | - | -
N-acetylglucosamine transport via proton symport irreversible, periplasmatic | N-acetyl-D-glucosamine [periplasm] + H+ [periplasm] => N-acetyl-D-glucosamine [cytosol] + H+ [cytosol] | several | - | - | -
N-Acetyl-D-glucosamine transport via PEP:Pyr PTS, periplasmatic | N-acetyl-D-glucosamine [periplasm] + Phosphoenolpyruvate [cytosol] => N-acetyl-D-glucosamine 6-phosphate(2-) [cytosol] + Pyruvate [cytosol] | several | - | - | -
Transport of Pyruvate Reversible via Proton Symport, periplasmatic | H+ [periplasm] + Pyruvate [periplasm] <=> H+ [cytosol] + Pyruvate [cytosol] | several | - | - | -
N-Acetylisoniazid permease, periplasmatic | N-Acetylisoniazid [cytosol] <=> N-Acetylisoniazid [periplasm] | several | - | - | -
N-Acetylisoniazid diffusion extracellular to periplasm | N-Acetylisoniazid [extracellular space] <=> N-Acetylisoniazid [periplasm] | several | - | - | -
N-acetylneuraminate diffusion extracellular to periplasm | N-acetylneuraminate [extracellular space] <=> N-acetylneuraminate [periplasm] | several | - | - | -
N-acetylneuraminic acid uptake via ABC transporter, periplasmatic | N-acetylneuraminate [periplasm] + ATP [cytosol] + H2O [cytosol] => N-acetylneuraminate [cytosol] + ADP [cytosol] + H+ [cytosol] + phosphate [cytosol] | several | - | - | -
acetate diffusion extracellular to periplasm | Acetate [extracellular space] <=> Acetate [periplasm] | several | - | - | -
acetate transporter, periplasmatic | Acetate [periplasm] <=> Acetate [cytosol] | several | - | - | -
Adenine diffusion extracellular to periplasm | Adenine [extracellular space] <=> Adenine [periplasm] | several | - | - | -
Adenosylcobalamin diffusion extracellular to periplasm | Adenosylcobalamin [extracellular space] <=> Adenosylcobalamin [periplasm] | several | - | - | -
Adenosylcobalamin transport via ABC system, periplasmatic | Adenosylcobalamin [periplasm] + ATP [cytosol] + H2O [cytosol] => Adenosylcobalamin [cytosol] + ADP [cytosol] + H+ [cytosol] + phosphate [cytosol] | several | - | - | -
Release of B12 by SIMPle Diffusion, periplasmatic | Adenosylcobalamin [cytosol] => Adenosylcobalamin [periplasm] | several | - | - | -
2-Oxoglutarate diffusion extracellular to periplasm | 2-Oxoglutarate [extracellular space] <=> 2-Oxoglutarate [periplasm] | several | - | - | -
2-oxoglutarate reversible transport via symport, periplasmatic | 2-Oxoglutarate [periplasm] + H+ [periplasm] <=> 2-Oxoglutarate [cytosol] + H+ [cytosol] | several | - | - | -
L-alanyl-L-aspartate diffusion extracellular to periplasm | L-alanyl-L-aspartate [extracellular space] <=> L-alanyl-L-aspartate [periplasm] | several | - | - | -
L-alanyl-L-aspartate transport via ABC system, periplasmatic | L-alanyl-L-aspartate [periplasm] + ATP [cytosol] + H2O [cytosol] => ADP [cytosol] + L-alanyl-L-aspartate [cytosol] + H+ [cytosol] + phosphate [cytosol] | several | - | - | -
L-alanyl-L-glutamine diffusion extracellular to periplasm | L-alanyl-L-glutamine [extracellular space] <=> L-alanyl-L-glutamine [periplasm] | several | - | - | -
L-alanyl-L-glutamine transport via ABC system, periplasmatic | L-alanyl-L-glutamine [periplasm] + ATP [cytosol] + H2O [cytosol] => ADP [cytosol] + L-alanyl-L-glutamine [cytosol] + H+ [cytosol] + phosphate [cytosol] | several | - | - | -
L-alanyl-L-glutamate diffusion extracellular to periplasm | L-alanyl-L-glutamate [extracellular space] <=> L-alanyl-L-glutamate [periplasm] | several | - | - | -
L-alanyl-L-glutamate transport via ABC system, periplasmatic | L-alanyl-L-glutamate [periplasm] + ATP [cytosol] + H2O [cytosol] => ADP [cytosol] + L-alanyl-L-glutamate [cytosol] + H+ [cytosol] + phosphate [cytosol] | several | - | - | -
L-alanylglycine diffusion extracellular to periplasm | L-alanylglycine [extracellular space] <=> L-alanylglycine [periplasm] | several | - | - | -
L-alanylglycine transport via ABC system, periplasmatic | L-alanylglycine [periplasm] + ATP [cytosol] + H2O [cytosol] => ADP [cytosol] + L-alanylglycine [cytosol] + H+ [cytosol] + phosphate [cytosol] | several | - | - | -
L-alanyl-L-histidine diffusion extracellular to periplasm | L-alanyl-L-histidine [extracellular space] <=> L-alanyl-L-histidine [periplasm] | several | - | - | -
L-alanyl-L-histidine transport via ABC system, periplasmatic | L-alanyl-L-histidine [periplasm] + ATP [cytosol] + H2O [cytosol] => ADP [cytosol] + L-alanyl-L-histidine [cytosol] + H+ [cytosol] + phosphate [cytosol] | several | - | - | -
L-alanyl-L-leucine diffusion extracellular to periplasm | L-alanyl-L-leucine [extracellular space] <=> L-alanyl-L-leucine [periplasm] | several | - | - | -
L-alanyl-L-leucine transport via ABC system, periplasmatic | L-alanyl-L-leucine [periplasm] + ATP [cytosol] + H2O [cytosol] => ADP [cytosol] + L-alanyl-L-leucine [cytosol] + H+ [cytosol] + phosphate [cytosol] | several | - | - | -
L-alanyl-L-threonine diffusion extracellular to periplasm | L-alanyl-L-threonine [extracellular space] <=> L-alanyl-L-threonine [periplasm] | several | - | - | -
L-alanyl-L-threonine transport via ABC system, periplasmatic | L-alanyl-L-threonine [periplasm] + ATP [cytosol] + H2O [cytosol] => ADP [cytosol] + L-alanyl-L-threonine [cytosol] + H+ [cytosol] + phosphate [cytosol] | several | - | - | -
D-alanine diffusion extracellular to periplasm | D-alanine [extracellular space] <=> D-alanine [periplasm] | several | - | - | -
D-Alanine Transport via Proton Symport, periplasmatic | D-alanine [periplasm] + H+ [periplasm] <=> D-alanine [cytosol] + H+ [cytosol] | several | - | - | -
L-alanine diffusion extracellular to periplasm | L-alanine [extracellular space] <=> L-alanine [periplasm] | several | - | - | -
Transport of Alanine via Pat4, periplasmatic | L-alanine [periplasm] <=> L-alanine [cytosol] | several | - | - | -
L-alanine transport in via proton symport, periplasmatic | L-alanine [periplasm] + H+ [periplasm] => L-alanine [cytosol] + H+ [cytosol] | several | - | - | -
Allantoin diffusion extracellular to periplasm | Allantoin [extracellular space] <=> Allantoin [periplasm] | several | - | - | -
Allatoin transport in via proton symport, periplasmatic | Allantoin [periplasm] + H+ [periplasm] <=> Allantoin [cytosol] + H+ [cytosol] | several | - | - | -
7-Amino Nitrozepam diffusion extracellular to periplasm | 7-Amino Nitrozepam [extracellular space] <=> 7-Amino Nitrozepam [periplasm] | several | - | - | -
L-arabinose diffusion extracellular to periplasm | L-arabinose [extracellular space] <=> L-arabinose [periplasm] | several | - | - | -
L-arabinose transport via ABC system, periplasmatic | L-arabinose [periplasm] + ATP [cytosol] + H2O [cytosol] => ADP [cytosol] + L-arabinose [cytosol] + H+ [cytosol] + phosphate [cytosol] | several | 3.6.3.17 | - | -
Arbutin diffusion extracellular to periplasm | Arbutin [extracellular space] <=> Arbutin [periplasm] | several | - | - | -
arbutin transport via PEP:Pyr PTS, periplasmatic | Arbutin [periplasm] + Phosphoenolpyruvate [cytosol] => Arbutin 6-phosphate [cytosol] + Pyruvate [cytosol] | several | - | - | -
L-arginine diffusion extracellular to periplasm | L-arginine [extracellular space] <=> L-arginine [periplasm] | several | - | - | -
Y+Lat2 Utilized Transport, periplasmatic | L-arginine [periplasm] + Ornithine [cytosol] <=> L-arginine [cytosol] + Ornithine [periplasm] | several | - | - | -
ornithine transport via ABC system, periplasmatic | ATP [cytosol] + H2O [cytosol] + Ornithine [periplasm] => ADP [cytosol] + H+ [cytosol] + Ornithine [cytosol] + phosphate [cytosol] | several | 3.6.3.21 | - | -
orntithine reversible transport in via proton symport, periplasmatic | H+ [periplasm] + Ornithine [periplasm] <=> H+ [cytosol] + Ornithine [cytosol] | several | - | - | -
putrescine/ornithine antiporter, periplasmatic | Ornithine [cytosol] + Putrescine [periplasm] <=> Ornithine [periplasm] + Putrescine [cytosol] | several | - | - | -
Ornithine diffusion extracellular to periplasm | Ornithine [extracellular space] <=> Ornithine [periplasm] | several | - | - | -
L-aspartate diffusion extracellular to periplasm | L-aspartate [extracellular space] <=> L-aspartate [periplasm] | several | - | - | -
L-aspartate transport via ABC system, periplasmatic | L-aspartate [periplasm] + ATP [cytosol] + H2O [cytosol] => ADP [cytosol] + L-aspartate [cytosol] + H+ [cytosol] + phosphate [cytosol] | several | 3.6.3.21 | - | -
Aspartate transport via proton symport (2 H) irreversible, periplasmatic | L-aspartate [periplasm] + 2 H+ [periplasm] => L-aspartate [cytosol] + 2 H+ [cytosol] | several | - | - | -
L-asparate transport via proton symport (3 H), periplasmatic | L-aspartate [periplasm] + 3 H+ [periplasm] => L-aspartate [cytosol] + 3 H+ [cytosol] | several | - | - | -
(R)-3-hydroxybutyrate diffusion extracellular to periplasm | (R)-3-hydroxybutyrate [extracellular space] <=> (R)-3-hydroxybutyrate [periplasm] | several | - | - | -
Transport of (R)-3-hydroxybutanoate [extraorganism-cytosol](passive), periplasmatic | (R)-3-hydroxybutyrate [periplasm] <=> (R)-3-hydroxybutyrate [cytosol] | several | - | - | -
Benzamide transport via proton symport, periplasm | Benzamide [periplasm] + H+ [periplasm] <=> Benzamide [cytosol] + H+ [cytosol] | several | - | - | -
beta-glucuronidase reaction product export Benzoate, periplasmatic | benzoate [cytosol] => benzoate [periplasm] | several | - | - | -
benzoate diffusion extracellular to periplasm | benzoate [extracellular space] <=> benzoate [periplasm] | several | - | - | -
calcium(2+) diffusion extracellular to periplasm | calcium(2+) [extracellular space] <=> calcium(2+) [periplasm] | several | 3.6.3.8 | - | -
Calcium transport via proton antiport, irreversible, periplasmatic | calcium(2+) [periplasm] + H+ [cytosol] => calcium(2+) [cytosol] + H+ [periplasm] | several | - | - | -
Cob(I)alamin diffusion extracellular to periplasm | Cob(I)alamin [extracellular space] <=> Cob(I)alamin [periplasm] | several | - | - | -
Cob(1)alamin transport via ABC system, periplasmatic | ATP [cytosol] + Cob(I)alamin [periplasm] + H2O [cytosol] => ADP [cytosol] + Cob(I)alamin [cytosol] + H+ [cytosol] + phosphate [cytosol] | several | 3.6.3.33 | - | -
Cobalamin secretion, periplasmatic | Cob(I)alamin [cytosol] => Cob(I)alamin [periplasm] | several | - | - | -
Cob(II)alamin diffusion extracellular to periplasm | Cob(II)alamin [extracellular space] <=> Cob(II)alamin [periplasm] | several | - | - | -
Cob(II)alamin transport via ABC system, periplasmatic | ATP [cytosol] + Cob(II)alamin [periplasm] + H2O [cytosol] => ADP [cytosol] + Cob(II)alamin [cytosol] + H+ [cytosol] + phosphate [cytosol] | several | - | - | -
cadmium transport out via ABC system, periplasmatic | ATP [cytosol] + Cadmium [cytosol] + H2O [cytosol] => ADP [cytosol] + Cadmium [periplasm] + H+ [cytosol] + phosphate [cytosol] | several | - | - | -
Cadmium diffusion extracellular to periplasm | Cadmium [extracellular space] <=> Cadmium [periplasm] | several | - | - | -
L-cysteinylglycine diffusion extracellular to periplasm | L-cysteinylglycine [extracellular space] <=> L-cysteinylglycine [periplasm] | several | - | - | -
L-cysteinylglycine transport via ABC system, periplasmatic | ATP [cytosol] + L-cysteinylglycine [periplasm] + H2O [cytosol] => ADP [cytosol] + L-cysteinylglycine [cytosol] + H+ [cytosol] + phosphate [cytosol] | several | - | - | -
Chloramphenicol diffusion extracellular to periplasm | Chloramphenicol [extracellular space] <=> Chloramphenicol [periplasm] | several | - | - | -
Citrate diffusion extracellular to periplasm | Citrate [extracellular space] <=> Citrate [periplasm] | several | - | - | -
citrate transport in via proton symport, periplasmatic | Citrate [periplasm] + H+ [periplasm] => Citrate [cytosol] + H+ [cytosol] | several | - | - | -
Citrate transport via succinate antiport, periplasmatic | Citrate [periplasm] + Succinate [cytosol] <=> Citrate [cytosol] + Succinate [periplasm] | several | - | - | -
succinate transport via proton symport (2 H), periplasmatic | 2 H+ [periplasm] + Succinate [periplasm] => 2 H+ [cytosol] + Succinate [cytosol] | several | - | - | -
Succinate transport via diffusion, periplasmatic | Succinate [cytosol] <=> Succinate [periplasm] | several | - | - | -
Succintate transport via proton symport (3 H), periplasmatic | 3 H+ [periplasm] + Succinate [periplasm] => 3 H+ [cytosol] + Succinate [cytosol] | several | - | - | -
Succinate diffusion extracellular to periplasm | Succinate [extracellular space] <=> Succinate [periplasm] | several | - | - | -
Chloride diffusion extracellular to periplasm | Chloride [extracellular space] <=> Chloride [periplasm] | several | - | - | -
Major Facilitator(MFS) TCDB:2.A.1.14.6, periplasmatic | Chloride [periplasm] <=> Chloride [cytosol] | several | - | - | -
carbon dioxide diffusion extracellular to periplasm | CO2 [extracellular space] <=> CO2 [periplasm] | several | - | - | -
CO2 Transporter via Diffusion, periplasmatic | CO2 [periplasm] <=> CO2 [cytosol] | several | - | - | -
Co2+ diffusion extracellular to periplasm | Co2+ [extracellular space] <=> Co2+ [periplasm] | several | - | - | -
cobalt transport in/out via permease (no H+), periplasmatic | Co2+ [cytosol] <=> Co2+ [periplasm] | several | - | - | -
L-Carnitine diffusion extracellular to periplasm | L-Carnitine [extracellular space] <=> L-Carnitine [periplasm] | several | - | - | -
Carnitine/butyrobetaine antiporter, periplasmatic | L-Carnitine [periplasm] + gamma-butyrobetaine [cytosol] <=> L-Carnitine [cytosol] + gamma-butyrobetaine [periplasm] | several | - | - | -
gamma-butyrobetaine diffusion extracellular to periplasm | gamma-butyrobetaine [extracellular space] <=> gamma-butyrobetaine [periplasm] | several | - | - | -
cytosine diffusion extracellular to periplasm | cytosine [extracellular space] <=> cytosine [periplasm] | several | - | - | -
cytosine transport in via proton symport, periplasmatic | cytosine [periplasm] + H+ [periplasm] => cytosine [cytosol] + H+ [cytosol] | several | - | - | -
crotonobetaine diffusion extracellular to periplasm | crotonobetaine [extracellular space] <=> crotonobetaine [periplasm] | several | - | - | -
Crotonobetaine transport, periplasmatic | crotonobetaine [cytosol] => crotonobetaine [periplasm] | several | - | - | -
Cu2+ diffusion extracellular to periplasm | Cu2+ [extracellular space] <=> Cu2+ [periplasm] | several | - | - | -
Copper transport via ABC system, periplasmatic | ATP [cytosol] + Cu2+ [periplasm] + H2O [cytosol] => ADP [cytosol] + Cu2+ [cytosol] + H+ [cytosol] + phosphate [cytosol] | several | - | - | -
Copper export via ATPase, periplasmatic | ATP [cytosol] + Cu2+ [cytosol] + H2O [cytosol] => ADP [cytosol] + Cu2+ [periplasm] + H+ [cytosol] + phosphate [cytosol] | several | - | - | -
L-cysteine diffusion extracellular to periplasm | L-cysteine [extracellular space] <=> L-cysteine [periplasm] | several | - | - | -
L-cysteine reversible transport via proton symport, periplasmatic | L-cysteine [periplasm] + H+ [periplasm] <=> L-cysteine [cytosol] + H+ [cytosol] | several | - | - | -
Clonazepam diffusion extracellular to periplasm | Clonazepam [extracellular space] <=> Clonazepam [periplasm] | several | - | - | -
Gemcitabine diffusion extracellular to periplasm | Gemcitabine [extracellular space] <=> Gemcitabine [periplasm] | several | - | - | -
Cytidine Deaminase (Gemcitabine), periplasmatic | Gemcitabine + H2O + H+ => 2,2-Difluorodeoxyuridine + Ammonium | periplasm | - | - | -
2,2-Difluorodeoxyuridine diffusion extracellular to periplasm | 2,2-Difluorodeoxyuridine [extracellular space] <=> 2,2-Difluorodeoxyuridine [periplasm] | several | - | - | -
Dimethyl sulfoxide diffusion extracellular to periplasm | Dimethyl sulfoxide [extracellular space] <=> Dimethyl sulfoxide [periplasm] | several | - | - | -
Dimethyl sulfide diffusion extracellular to periplasm | Dimethyl sulfide [extracellular space] <=> Dimethyl sulfide [periplasm] | several | - | - | -
2-deoxy-D-ribose diffusion extracellular to periplasm | 2-deoxy-D-ribose [extracellular space] <=> 2-deoxy-D-ribose [periplasm] | several | - | - | -
Deoxyribose transport via ABC system, periplasmatic | ATP [cytosol] + 2-deoxy-D-ribose [periplasm] + H2O [cytosol] => ADP [cytosol] + 2-deoxy-D-ribose [cytosol] + H+ [cytosol] + phosphate [cytosol] | several | - | - | -
etha[c] diffusion extracellular to periplasm | Ethanolamine [extracellular space] <=> Ethanolamine [periplasm] | several | - | - | -
Ethanolamine transport in via proton symport, periplasmatic | Ethanolamine [periplasm] + H+ [periplasm] => Ethanolamine [cytosol] + H+ [cytosol] | several | - | - | -
ethanol diffusion extracellular to periplasm | Ethanol [extracellular space] <=> Ethanol [periplasm] | several | - | - | -
ethanol reversible transport via proton symport, periplasmatic | Ethanol [periplasm] + H+ [periplasm] <=> Ethanol [cytosol] + H+ [cytosol] | several | - | - | -
5-Fluorocytosine diffusion extracellular to periplasm | 5-Fluorocytosine [extracellular space] <=> 5-Fluorocytosine [periplasm] | several | - | - | -
5-fluorocytosine transport via Faciliated Diffusion, periplasmatic | 5-Fluorocytosine [periplasm] <=> 5-Fluorocytosine [cytosol] | several | - | - | -
Fe2+ diffusion extracellular to periplasm | Fe2+ [extracellular space] <=> Fe2+ [periplasm] | several | - | - | -
iron (II) transport via ABC system, periplasmatic | ATP [cytosol] + Fe2+ [periplasm] + H2O [cytosol] => ADP [cytosol] + Fe2+ [cytosol] + H+ [cytosol] + phosphate [cytosol] | several | - | - | -
Fe3+ diffusion extracellular to periplasm | Fe3+ [extracellular space] <=> Fe3+ [periplasm] | several | - | - | -
iron (III) transport via ABC system, periplasmatic | ATP [cytosol] + Fe3+ [periplasm] + H2O [cytosol] => ADP [cytosol] + Fe3+ [cytosol] + H+ [cytosol] + phosphate [cytosol] | several | 3.6.3.30 | - | -
Ferrichrome diffusion extracellular to periplasm | Ferrichrome [extracellular space] <=> Ferrichrome [periplasm] | several | - | - | -
Ferrichrome transport via ABC module, periplasmatic | ATP [cytosol] + Ferrichrome [periplasm] + H2O [cytosol] => ADP [cytosol] + Ferrichrome [cytosol] + H+ [cytosol] + phosphate [cytosol] | several | 3.6.3.34 | - | -
Formate diffusion extracellular to periplasm | Formate [extracellular space] <=> Formate [periplasm] | several | - | - | -
formate transport in via proton symport, periplasmatic | Formate [periplasm] + H+ [periplasm] <=> Formate [cytosol] + H+ [cytosol] | several | - | - | -
D-Fructose diffusion extracellular to periplasm | D-Fructose [extracellular space] <=> D-Fructose [periplasm] | several | - | - | -
D-fructose transport via PEP:Pyr PTS, periplasmatic | D-Fructose [periplasm] + Phosphoenolpyruvate [cytosol] => D-Fructose 1-phosphate [cytosol] + Pyruvate [cytosol] | several | - | - | -
L-Fucose 1-phosphate diffusion extracellular to periplasm | L-Fucose 1-phosphate [extracellular space] <=> L-Fucose 1-phosphate [periplasm] | several | - | - | -
Fucose 1-phosphate transport via phosphate antiport, periplasmatic | L-Fucose 1-phosphate [periplasm] + 2 phosphate [cytosol] <=> L-Fucose 1-phosphate [cytosol] + 2 phosphate [periplasm] | several | - | - | -
L-fucose diffusion extracellular to periplasm | L-fucose [extracellular space] <=> L-fucose [periplasm] | several | - | - | -
L-fucose transport via proton symport (2 per proton), periplasmatic | 2 L-fucose [periplasm] + H+ [periplasm] <=> 2 L-fucose [cytosol] + H+ [cytosol] | several | - | - | -
Fumarate diffusion extracellular to periplasm | Fumarate [extracellular space] <=> Fumarate [periplasm] | several | - | - | -
Fumarate transport via proton symport (2 H), periplasmatic | Fumarate [periplasm] + 2 H+ [periplasm] => Fumarate [cytosol] + 2 H+ [cytosol] | several | - | - | -
fumarate reversible transport via symport, periplasmatic | Fumarate [periplasm] + H+ [periplasm] <=> Fumarate [cytosol] + H+ [cytosol] | several | - | - | -
D-Glucose 6-phosphate diffusion extracellular to periplasm | D-Glucose 6-phosphate [extracellular space] <=> D-Glucose 6-phosphate [periplasm] | several | - | - | -
Glucose-6-phosphate transport via phosphate antiport, periplasmatic | D-Glucose 6-phosphate [periplasm] + 2 phosphate [cytosol] => D-Glucose 6-phosphate [cytosol] + 2 phosphate [periplasm] | several | - | - | -
D-Galactonate diffusion extracellular to periplasm | D-Galactonate [extracellular space] <=> D-Galactonate [periplasm] | several | - | - | -
D-galactonate transport via proton symport, reversible, periplasmatic | D-Galactonate [periplasm] + H+ [periplasm] <=> D-Galactonate [cytosol] + H+ [cytosol] | several | - | - | -
D-Galactarate diffusion extracellular to periplasm | D-Galactarate [extracellular space] <=> D-Galactarate [periplasm] | several | - | - | -
galactarate transport in via proton symport, periplasmatic | D-Galactarate [periplasm] + H+ [periplasm] <=> D-Galactarate [cytosol] + H+ [cytosol] | several | - | - | -
galactitol diffusion extracellular to periplasm | galactitol [extracellular space] <=> galactitol [periplasm] | several | - | - | -
Galactitol transport via PEP:Pyr PTS, periplasmatic | galactitol [periplasm] + Phosphoenolpyruvate [cytosol] => Galactitol 1-phosphate [cytosol] + Pyruvate [cytosol] | several | - | - | -
galacturonate transport in via proton symport, periplasmatic | D-Galacturonate [cytosol] + H+ [cytosol] <=> D-Galacturonate [periplasm] + H+ [periplasm] | several | - | - | -
D-Galacturonate diffusion extracellular to periplasm | D-Galacturonate [extracellular space] <=> D-Galacturonate [periplasm] | several | - | - | -
D-Galactose diffusion extracellular to periplasm | D-Galactose [extracellular space] <=> D-Galactose [periplasm] | several | - | - | -
D-galactose transport via ABC system, periplasmatic | ATP [cytosol] + D-Galactose [periplasm] + H2O [cytosol] => ADP [cytosol] + D-Galactose [cytosol] + H+ [cytosol] + phosphate [cytosol] | several | 3.6.3.17 | - | -
D-Galactose Transport via Proton Symport, periplasmatic | D-Galactose [periplasm] + 2 H+ [periplasm] <=> D-Galactose [cytosol] + 2 H+ [cytosol] | several | - | - | -
D-Glucosamine diffusion extracellular to periplasm | D-Glucosamine [extracellular space] <=> D-Glucosamine [periplasm] | several | - | - | -
D-glucosamine transport via PEP:Pyr PTS, periplasmatic | D-Glucosamine [periplasm] + Phosphoenolpyruvate [cytosol] => D-Glucosamine 6-phosphate [cytosol] + Pyruvate [cytosol] | several | - | - | -
glucosamine transport (proton symport), periplasmatic | D-Glucosamine [periplasm] + H+ [periplasm] <=> D-Glucosamine [cytosol] + H+ [cytosol] | several | - | - | -
gamma-butyrobetaine transport, periplasmatic | gamma-butyrobetaine [cytosol] => gamma-butyrobetaine [periplasm] | several | - | - | -
glycolaldehyde diffusion extracellular to periplasm | glycolaldehyde [extracellular space] <=> glycolaldehyde [periplasm] | several | - | - | -
Glycoaldehydye reversible transport, periplasmatic | glycolaldehyde [periplasm] <=> glycolaldehyde [cytosol] | several | - | - | -
D-gluconate diffusion extracellular to periplasm | D-gluconate [extracellular space] <=> D-gluconate [periplasm] | several | - | - | -
D-gluconate transport via proton symport, reversible, periplasmatic | D-gluconate [periplasm] + H+ [periplasm] <=> D-gluconate [cytosol] + H+ [cytosol] | several | - | - | -
D-glucarate(2-) diffusion extracellular to periplasm | D-glucarate(2-) [extracellular space] <=> D-glucarate(2-) [periplasm] | several | - | - | -
glucarate transport in via proton symport, periplasmatic | D-glucarate(2-) [periplasm] + H+ [periplasm] <=> D-glucarate(2-) [cytosol] + H+ [cytosol] | several | - | - | -
D-glucuronate diffusion extracellular to periplasm | D-glucuronate [extracellular space] <=> D-glucuronate [periplasm] | several | - | - | -
glucuronate transport in via proton symport, periplasmatic | D-glucuronate [periplasm] + H+ [periplasm] <=> D-glucuronate [cytosol] + H+ [cytosol] | several | - | - | -
D-glucose diffusion extracellular to periplasm | D-glucose [extracellular space] <=> D-glucose [periplasm] | several | - | - | -
D-glucose transport via ABC system, periplasmatic | ATP [cytosol] + D-glucose [periplasm] + H2O [cytosol] => ADP [cytosol] + D-glucose [cytosol] + H+ [cytosol] + phosphate [cytosol] | several | 3.6.3.17 | - | -
D-glucose transport via PEP:Pyr PTS, periplasmatic | D-glucose [periplasm] + Phosphoenolpyruvate [cytosol] => D-Glucose 6-phosphate [cytosol] + Pyruvate [cytosol] | several | - | - | -
D-glucose transport in via proton symport, periplasmatic | D-glucose [periplasm] + H+ [periplasm] => D-glucose [cytosol] + H+ [cytosol] | several | - | - | -
L-glutamine diffusion extracellular to periplasm | L-glutamine [extracellular space] <=> L-glutamine [periplasm] | several | - | - | -
L-glutamine transport via ABC system, periplasmatic | ATP [cytosol] + L-glutamine [periplasm] + H2O [cytosol] => ADP [cytosol] + L-glutamine [cytosol] + H+ [cytosol] + phosphate [cytosol] | several | 3.6.3.21 | - | -
L-glutamate diffusion extracellular to periplasm | L-glutamate [extracellular space] <=> L-glutamate [periplasm] | several | - | - | -
L-glutamate transport via ABC system, periplasmatic | ATP [cytosol] + L-glutamate [periplasm] + H2O [cytosol] => ADP [cytosol] + L-glutamate [cytosol] + H+ [cytosol] + phosphate [cytosol] | several | 3.6.3.21 | - | -
L-glutamate transport via proton symport, reversible, periplasmatic | L-glutamate [periplasm] + H+ [periplasm] <=> L-glutamate [cytosol] + H+ [cytosol] | several | - | - | -
Major Facilitator (Mfs) Tcdb:2.A.18.6.3, periplasmatic | L-glutamate [periplasm] + Sodium [periplasm] => L-glutamate [cytosol] + Sodium [cytosol] | several | - | - | -
Glycyl-L-asparagine diffusion extracellular to periplasm | Glycyl-L-asparagine [extracellular space] <=> Glycyl-L-asparagine [periplasm] | several | - | - | -
Glycyl-L-asparagine transport via ABC system, periplasmatic | ATP [cytosol] + Glycyl-L-asparagine [periplasm] + H2O [cytosol] => ADP [cytosol] + Glycyl-L-asparagine [cytosol] + H+ [cytosol] + phosphate [cytosol] | several | - | - | -
Glycyl-L-aspartate diffusion extracellular to periplasm | Glycyl-L-aspartate [extracellular space] <=> Glycyl-L-aspartate [periplasm] | several | - | - | -
Glycyl-L-aspartate transport via ABC system, periplasmatic | ATP [cytosol] + Glycyl-L-aspartate [periplasm] + H2O [cytosol] => ADP [cytosol] + Glycyl-L-aspartate [cytosol] + H+ [cytosol] + phosphate [cytosol] | several | - | - | -
glycine betaine diffusion extracellular to periplasm | glycine betaine [extracellular space] <=> glycine betaine [periplasm] | several | - | - | -
Glycine betaine transport via ABC system, periplasmatic | ATP [cytosol] + glycine betaine [periplasm] + H2O [cytosol] => ADP [cytosol] + glycine betaine [cytosol] + H+ [cytosol] + phosphate [cytosol] | several | - | - | -
Glycerol 3-phosphate diffusion extracellular to periplasm | Glycerol 3-phosphate [extracellular space] <=> Glycerol 3-phosphate [periplasm] | several | - | - | -
sn-Glycerol 3-phosphate transport via ABC system, periplasmatic | ATP [cytosol] + Glycerol 3-phosphate [periplasm] + H2O [cytosol] => ADP [cytosol] + Glycerol 3-phosphate [cytosol] + H+ [cytosol] + phosphate [cytosol] | several | 3.6.3.20 | - | -
glycerol-3-phosphate transport in via proton symport irreversible, periplasmatic | Glycerol 3-phosphate [periplasm] + H+ [periplasm] => Glycerol 3-phosphate [cytosol] + H+ [cytosol] | several | - | - | -

Subsystem: Transport, periplasmatic